# Cardiolipin Biosynthesis CL(16:0/22:5(7Z,10Z,13Z,16Z,19Z)/20:5(5Z,8Z,11Z,14Z,17Z)/22:5(4Z,7Z,10Z,13Z,16Z)) (SMP0208103)

Organism: Homo sapiens
Category: Metabolic

## Description
Cardiolipin (CL) is an important component of the inner mitochondrial membrane where it constitutes about 20% of the total lipid composition. It is essential for the optimal function of numerous enzymes that are involved in mitochondrial energy metabolism (Wikipedia). Cardiolipin biosynthesis occurs mainly in the mitochondria, but there also exists an alternative synthesis route for CDP-diacylglycerol that takes place in the endoplasmic reticulum. This second route may supplement this pathway. All membrane-localized enzymes are coloured dark green in the image. First, dihydroxyacetone phosphate (or glycerone phosphate) from glycolysis is used by the cytosolic enzyme glycerol-3-phosphate dehydrogenase [NAD(+)] to synthesize sn-glycerol 3-phosphate. Second, the mitochondrial outer membrane enzyme glycerol-3-phosphate acyltransferase esterifies an acyl-group to the sn-1 position of sn-glycerol 3-phosphate to form 1-acyl-sn-glycerol 3-phosphate (lysophosphatidic acid or LPA). Third, the enzyme 1-acyl-sn-glycerol-3-phosphate acyltransferase converts LPA into phosphatidic acid (PA or 1,2-diacyl-sn-glycerol 3-phosphate) by esterifying an acyl-group to the sn-2 position of the glycerol backbone. PA is then transferred to the inner mitochondrial membrane to continue cardiolipin synthesis. Fourth, magnesium-dependent phosphatidate cytidylyltransferase catalyzes the conversion of PA into CDP-diacylglycerol. Fifth, CDP-diacylglycerol--glycerol-3-phosphate 3-phosphatidyltransferase synthesizes phosphatidylglycerophosphate (PGP). Sixth, phosphatidylglycerophosphatase and protein-tyrosine phosphatase dephosphorylates PGP to form phosphatidylglycerol (PG). Last, cardiolipin synthase catalyzes the synthesis of cardiolipin by transferring a phosphatidyl group from a second CDP-diacylglycerol to PG. It requires a divalent metal cation cofactor.

## References
PMID 16678169, PMID 21173190, PMID 22409430, PMID 18238778, PMID 16460752, PMID 24549054, PMID 7772607, PMID 14702039, PMID 17974005